Tyrosine metabolism in Fibrobacter succinogenes (strain ATCC 19169 / S85)
Subsystem of Path2Models BMID000000141210, a genome-scale metabolic model of Fibrobacter succinogenes (strain ATCC 19169 / S85). It holds 4 reactions and 4 genes.
The model assigns no subsystems; reactions are grouped by the KEGG pathway of their KEGG reaction, so a group may be only a fragment of its pathway. Arrows are two-way because the pipeline did not curate directions.

- 3,4-dihydroxyphenylethyleneglycol + NAD(+) <=> H(+) + NADH(2-) + 3,4-dihydroxymandelaldehyde in the intracellular. 3,4-dihydroxyphenylethyleneglycol:NAD+ oxidoreductase (EC 1.1.1.1), encoded by Fisuc_1458.
- 2-oxoglutarate + L-tyrosine zwitterion <=> 3-(4-hydroxyphenyl)pyruvate + L-glutamate in the intracellular. L-tyrosine:2-oxoglutarate aminotransferase (EC 2.6.1.1, 2.6.1.5, 2.6.1.57, 2.6.1.9), encoded by Fisuc_0116 or Fisuc_2279 or Fisuc_2564.
- H(+) + H2O + dioxygen + L-tyrosine zwitterion <=> H(+) + NH4(+) + 3-(4-hydroxyphenyl)pyruvate + hydrogen peroxide in the intracellular. L-Tyrosine:oxygen oxidoreductase (deaminating) (EC 1.4.3.2), encoded by Fisuc_0116 or Fisuc_2279 or Fisuc_2564.
- pyruvate + L-tyrosine zwitterion <=> 3-(4-hydroxyphenyl)pyruvate + L-alanine zwitterion in the intracellular. L-tyrosine:pyruvate aminotransferase (EC 2.6.1.58), encoded by Fisuc_0116 or Fisuc_2279 or Fisuc_2564.

Genes: Fisuc_1458, Fisuc_0116, Fisuc_2279, Fisuc_2564